ecModel (SysBioChalmers/EnzymeConstrained_humanModels): Folate metabolism
Organism: Homo sapiens
125 reactions and 31 genes.

1. (arm) (arm_HMR_4656)
   folate + NADPH -> pmet_HMR_4656  (mitochondria)
   Genes: DHFR2 or DHFR

2. (No1) (HMR_4656No1)
   5.4466e-06 prot_Q86XF0 [extracellular] + pmet_HMR_4656 [mitochondria] -> dihydrofolate [mitochondria] + NADP+ [mitochondria]
   Genes: DHFR2

3. (arm) (arm_HMR_4335)
   dihydrofolate + H+ + NADPH -> pmet_HMR_4335  (mitochondria)
   Genes: DHFR2 or DHFR

4. (No1) (HMR_4335No1)
   5.4466e-06 prot_Q86XF0 [extracellular] + pmet_HMR_4335 [mitochondria] -> NADP+ [mitochondria] + THF [mitochondria]
   Genes: DHFR2

5. (No1) (HMR_3923No1)
   glycine [mitochondria] + NAD+ [mitochondria] + THF [mitochondria] + 4.8393e-07 prot_P09622 [extracellular] + 4.8393e-07 prot_P23378 [extracellular] + 4.8393e-07 prot_P23434 [extracellular] + 4.8393e-07 prot_P48728 [extracellular] -> 5,10-methylene-THF [mitochondria] + CO2 [mitochondria] + H+ [mitochondria] + NADH [mitochondria] + NH3 [mitochondria]
   Genes: DLD and GCSH and AMT and GLDC

6. (reversible) (arm) (arm_HMR_4440_REV)
   5,10-methylene-THF + NAD+ -> pmet_HMR_4440_REV  (mitochondria)
   Genes: MTHFD2 or PRPF31 or MTHFD2L or ENSG00000274144 or ENSG00000274651 or ENSG00000274894 or ENSG00000275117 or ENSG00000275885 or ENSG00000276421 or ENSG00000277154 or ENSG00000277707 or ENSG00000277953

7. (reversible) (No1) (HMR_4440_REVNo1)
   2.073e-06 prot_P13995 [extracellular] + pmet_HMR_4440_REV [mitochondria] -> 5,10-methenyl-THF [mitochondria] + NADH [mitochondria]
   Genes: MTHFD2

8. (arm) (arm_HMR_4440)
   5,10-methenyl-THF + NADH -> pmet_HMR_4440  (mitochondria)
   Genes: MTHFD2 or PRPF31 or MTHFD2L or ENSG00000274144 or ENSG00000274651 or ENSG00000274894 or ENSG00000275117 or ENSG00000275885 or ENSG00000276421 or ENSG00000277154 or ENSG00000277707 or ENSG00000277953

9. (No1) (HMR_4440No1)
   2.073e-06 prot_P13995 [extracellular] + pmet_HMR_4440 [mitochondria] -> 5,10-methylene-THF [mitochondria] + NAD+ [mitochondria]
   Genes: MTHFD2

10. (reversible) (arm) (arm_HMR_4444_REV)
   5,10-methylene-THF + NADP+ -> pmet_HMR_4444_REV  (mitochondria)
   Genes: MTHFD2 or MTHFD1 or MTHFD1L

11. (reversible) (No1) (HMR_4444_REVNo1)
   2.073e-06 prot_P13995 [extracellular] + pmet_HMR_4444_REV [mitochondria] -> 5,10-methenyl-THF [mitochondria] + NADPH [mitochondria]
   Genes: MTHFD2

12. (arm) (arm_HMR_4444)
   5,10-methenyl-THF + NADPH -> pmet_HMR_4444  (mitochondria)
   Genes: MTHFD2 or MTHFD1 or MTHFD1L

13. (No1) (HMR_4444No1)
   2.073e-06 prot_P13995 [extracellular] + pmet_HMR_4444 [mitochondria] -> 5,10-methylene-THF [mitochondria] + NADP+ [mitochondria]
   Genes: MTHFD2

14. (No2) (HMR_4444No2)
   2.073e-06 prot_P11586 [extracellular] + pmet_HMR_4444 [mitochondria] -> 5,10-methylene-THF [mitochondria] + NADP+ [mitochondria]
   Genes: MTHFD1

15. (No3) (HMR_4444No3)
   1.7361e-05 prot_Q6UB35 [extracellular] + pmet_HMR_4444 [mitochondria] -> 5,10-methylene-THF [mitochondria] + NADP+ [mitochondria]
   Genes: MTHFD1L

16. (No1) (HMR_4665No1)
   5,10-methenyl-THF [mitochondria] + H2O [mitochondria] + 3.0899e-07 prot_P09622 [extracellular] + 3.0899e-07 prot_P23378 [extracellular] + 3.0899e-07 prot_P23434 [extracellular] + 3.0899e-07 prot_P48728 [extracellular] -> 5-formyl-THF [mitochondria] + H+ [mitochondria]
   Genes: DLD and GCSH and AMT and GLDC

17. (No1) (HMR_4666No1)
   5-formyl-THF [mitochondria] + ATP [mitochondria] + 0.00027778 prot_P49914 [extracellular] -> 5,10-methenyl-THF [mitochondria] + ADP [mitochondria] + Pi [mitochondria]
   Genes: MTHFS

18. (reversible) (arm) (arm_HMR_4505_REV)
   5,10-methenyl-THF + H2O -> pmet_HMR_4505_REV  (mitochondria)
   Genes: MTHFD2 or MTHFD1L or MTHFD2L

19. (reversible) (No1) (HMR_4505_REVNo1)
   2.073e-06 prot_P13995 [extracellular] + pmet_HMR_4505_REV [mitochondria] -> 10-formyl-THF [mitochondria] + H+ [mitochondria]
   Genes: MTHFD2

20. (arm) (arm_HMR_4505)
   10-formyl-THF + H+ -> pmet_HMR_4505  (mitochondria)
   Genes: MTHFD2 or MTHFD1L or MTHFD2L

21. (No1) (HMR_4505No1)
   2.073e-06 prot_P13995 [extracellular] + pmet_HMR_4505 [mitochondria] -> 5,10-methenyl-THF [mitochondria] + H2O [mitochondria]
   Genes: MTHFD2

22. (No2) (HMR_4505No2)
   1.7361e-05 prot_Q6UB35 [extracellular] + pmet_HMR_4505 [mitochondria] -> 5,10-methenyl-THF [mitochondria] + H2O [mitochondria]
   Genes: MTHFD1L

23. (No3) (HMR_4505No3)
   2.073e-06 prot_Q9H903 [extracellular] + pmet_HMR_4505 [mitochondria] -> 5,10-methenyl-THF [mitochondria] + H2O [mitochondria]
   Genes: MTHFD2L

24. (No1) (HMR_7909No1)
   10-formyl-THF [mitochondria] + 4 ATP [mitochondria] + 4 glutamate [mitochondria] + 0.00023742 prot_Q05932 [extracellular] -> 10-formyl-THF-glu(5) [mitochondria] + 4 ADP [mitochondria] + 4 H+ [mitochondria] + 4 Pi [mitochondria]
   Genes: FPGS

25. (No1) (HMR_7911No1)
   10-formyl-THF-glu(5) [mitochondria] + ATP [mitochondria] + glutamate [mitochondria] + 0.00023742 prot_Q05932 [extracellular] -> 10-formyl-THF-glu(6) [mitochondria] + ADP [mitochondria] + H+ [mitochondria] + Pi [mitochondria]
   Genes: FPGS

26. (No1) (HMR_7913No1)
   10-formyl-THF-glu(6) [mitochondria] + ATP [mitochondria] + glutamate [mitochondria] + 0.00023742 prot_Q05932 [extracellular] -> 10-formyl-THF-glu(7) [mitochondria] + ADP [mitochondria] + H+ [mitochondria] + Pi [mitochondria]
   Genes: FPGS

27. (reversible) (No2) (HMR_4505_REVNo2)
   1.7361e-05 prot_Q6UB35 [extracellular] + pmet_HMR_4505_REV [mitochondria] -> 10-formyl-THF [mitochondria] + H+ [mitochondria]
   Genes: MTHFD1L

28. (reversible) (No3) (HMR_4505_REVNo3)
   2.073e-06 prot_Q9H903 [extracellular] + pmet_HMR_4505_REV [mitochondria] -> 10-formyl-THF [mitochondria] + H+ [mitochondria]
   Genes: MTHFD2L

29. (reversible) (No2) (HMR_4444_REVNo2)
   2.7778e-05 prot_P11586 [extracellular] + pmet_HMR_4444_REV [mitochondria] -> 5,10-methenyl-THF [mitochondria] + NADPH [mitochondria]
   Genes: MTHFD1

30. (reversible) (No3) (HMR_4444_REVNo3)
   1.7361e-05 prot_Q6UB35 [extracellular] + pmet_HMR_4444_REV [mitochondria] -> 5,10-methenyl-THF [mitochondria] + NADPH [mitochondria]
   Genes: MTHFD1L

31. (No2) (HMR_4440No2)
   pmet_HMR_4440 [mitochondria] + 2.073e-06 prot_Q8WWY3 [extracellular] -> 5,10-methylene-THF [mitochondria] + NAD+ [mitochondria]
   Genes: PRPF31

32. (No3) (HMR_4440No3)
   2.073e-06 prot_Q9H903 [extracellular] + pmet_HMR_4440 [mitochondria] -> 5,10-methylene-THF [mitochondria] + NAD+ [mitochondria]
   Genes: MTHFD2L

33. (reversible) (No2) (HMR_4440_REVNo2)
   2.073e-06 prot_Q8WWY3 [extracellular] + pmet_HMR_4440_REV [mitochondria] -> 5,10-methenyl-THF [mitochondria] + NADH [mitochondria]
   Genes: PRPF31

34. (reversible) (No3) (HMR_4440_REVNo3)
   2.073e-06 prot_Q9H903 [extracellular] + pmet_HMR_4440_REV [mitochondria] -> 5,10-methenyl-THF [mitochondria] + NADH [mitochondria]
   Genes: MTHFD2L

35. (arm) (arm_HMR_4340)
   ATP + formate + THF -> pmet_HMR_4340  (mitochondria)
   Genes: MTHFD2 or MTHFD1L or MTHFD2L

36. (No1) (HMR_4340No1)
   pmet_HMR_4340 [mitochondria] + 2.073e-06 prot_P13995 [extracellular] -> 10-formyl-THF [mitochondria] + ADP [mitochondria] + Pi [mitochondria]
   Genes: MTHFD2

37. (No2) (HMR_4340No2)
   pmet_HMR_4340 [mitochondria] + 4.5687e-05 prot_Q6UB35 [extracellular] -> 10-formyl-THF [mitochondria] + ADP [mitochondria] + Pi [mitochondria]
   Genes: MTHFD1L

38. (No3) (HMR_4340No3)
   pmet_HMR_4340 [mitochondria] + 2.073e-06 prot_Q9H903 [extracellular] -> 10-formyl-THF [mitochondria] + ADP [mitochondria] + Pi [mitochondria]
   Genes: MTHFD2L

39. (No1) (HMR_8115No1)
   4 ATP [mitochondria] + 4 glutamate [mitochondria] + THF [mitochondria] + 0.00023742 prot_Q05932 [extracellular] -> 4 ADP [mitochondria] + 4 H+ [mitochondria] + pentaglutamyl-folate(THF) [mitochondria] + 4 Pi [mitochondria]
   Genes: FPGS

40. (No1) (HMR_8116No1)
   ATP [mitochondria] + glutamate [mitochondria] + pentaglutamyl-folate(THF) [mitochondria] + 0.00023742 prot_Q05932 [extracellular] -> ADP [mitochondria] + H+ [mitochondria] + hexaglutamyl-folate(THF) [mitochondria] + Pi [mitochondria]
   Genes: FPGS

41. (No1) (HMR_8117No1)
   ATP [mitochondria] + glutamate [mitochondria] + hexaglutamyl-folate(THF) [mitochondria] + 0.00023742 prot_Q05932 [extracellular] -> ADP [mitochondria] + H+ [mitochondria] + heptaglutamyl-folate(THF) [mitochondria] + Pi [mitochondria]
   Genes: FPGS

42. (reversible) (arm) (arm_HMR_4335_REV)
   NADP+ + THF -> pmet_HMR_4335_REV  (mitochondria)
   Genes: DHFR2 or DHFR

43. (reversible) (No1) (HMR_4335_REVNo1)
   5.4466e-06 prot_Q86XF0 [extracellular] + pmet_HMR_4335_REV [mitochondria] -> dihydrofolate [mitochondria] + H+ [mitochondria] + NADPH [mitochondria]
   Genes: DHFR2

44. (No1) (HMR_8112No1)
   4 ATP [mitochondria] + dihydrofolate [mitochondria] + 4 glutamate [mitochondria] + 0.00023742 prot_Q05932 [extracellular] -> 4 ADP [mitochondria] + 4 H+ [mitochondria] + pentaglutamyl-folate(DHF) [mitochondria] + 4 Pi [mitochondria]
   Genes: FPGS

45. (No1) (HMR_8113No1)
   ATP [mitochondria] + glutamate [mitochondria] + pentaglutamyl-folate(DHF) [mitochondria] + 0.00023742 prot_Q05932 [extracellular] -> ADP [mitochondria] + H+ [mitochondria] + hexaglutamyl-folate(DHF) [mitochondria] + Pi [mitochondria]
   Genes: FPGS

46. (No1) (HMR_8114No1)
   ATP [mitochondria] + glutamate [mitochondria] + hexaglutamyl-folate(DHF) [mitochondria] + 0.00023742 prot_Q05932 [extracellular] -> ADP [mitochondria] + H+ [mitochondria] + heptaglutamyl-folate(DHF) [mitochondria] + Pi [mitochondria]
   Genes: FPGS

47. (reversible) (No2) (HMR_4335_REVNo2)
   5.4466e-06 prot_P00374 [extracellular] + pmet_HMR_4335_REV [mitochondria] -> dihydrofolate [mitochondria] + H+ [mitochondria] + NADPH [mitochondria]
   Genes: DHFR

48. (No2) (HMR_4335No2)
   5.4466e-06 prot_P00374 [extracellular] + pmet_HMR_4335 [mitochondria] -> NADP+ [mitochondria] + THF [mitochondria]
   Genes: DHFR

49. (No2) (HMR_4656No2)
   5.4466e-06 prot_P00374 [extracellular] + pmet_HMR_4656 [mitochondria] -> dihydrofolate [mitochondria] + NADP+ [mitochondria]
   Genes: DHFR

50. (No1) (HMR_9726No1)
   5-formyl-THF [cytosol] + glutamate [cytosol] + 0.014393 prot_O95954 [extracellular] -> N-formimino-L-glutamate [cytosol] + THF [cytosol]
   Genes: FTCD

51. HMR_3972
   formaldehyde + THF -> 5,10-methylene-THF + H2O  (cytosol)

52. (No1) (HMR_4446No1)
   5,10-methylene-THF [cytosol] + 2 H+ [cytosol] + NADPH [cytosol] + 1.7361e-06 prot_P42898 [extracellular] -> 5-methyl-THF [cytosol] + NADP+ [cytosol]
   Genes: MTHFR

53. (No1) (HMR_4448No1)
   5,10-methylene-THF [cytosol] + 2 H+ [cytosol] + NADH [cytosol] + 1.7361e-06 prot_P42898 [extracellular] -> 5-methyl-THF [cytosol] + NAD+ [cytosol]
   Genes: MTHFR

54. (reversible) (No1) (HMR_4442_REVNo1)
   5,10-methylene-THF [cytosol] + NADP+ [cytosol] + 2.7778e-05 prot_P11586 [extracellular] -> 5,10-methenyl-THF [cytosol] + NADPH [cytosol]
   Genes: MTHFD1

55. (No1) (HMR_3929No1)
   5,10-methenyl-THF [cytosol] + NH3 [cytosol] + 0.014393 prot_O95954 [extracellular] -> 5-formiminotetrahydrofolate [cytosol] + H+ [cytosol]
   Genes: FTCD

56. (reversible) (No1) (HMR_3929_REVNo1)
   5-formiminotetrahydrofolate [cytosol] + H+ [cytosol] + 0.014393 prot_O95954 [extracellular] -> 5,10-methenyl-THF [cytosol] + NH3 [cytosol]
   Genes: FTCD

57. (No1) (HMR_4442No1)
   5,10-methenyl-THF [cytosol] + NADPH [cytosol] + 2.073e-06 prot_P11586 [extracellular] -> 5,10-methylene-THF [cytosol] + NADP+ [cytosol]
   Genes: MTHFD1

58. (reversible) (No1) (HMR_8144_REVNo1)
   5,10-methylene-THF [cytosol] + NAD+ [cytosol] + 2.0425e-06 prot_P11586 [extracellular] -> 5,10-methenyl-THF [cytosol] + NADH [cytosol]
   Genes: MTHFD1

59. (No1) (HMR_8144No1)
   5,10-methenyl-THF [cytosol] + NADH [cytosol] + 2.073e-06 prot_P11586 [extracellular] -> 5,10-methylene-THF [cytosol] + NAD+ [cytosol]
   Genes: MTHFD1

60. (reversible) (No1) (HMR_4503_REVNo1)
   5,10-methenyl-THF [cytosol] + H2O [cytosol] + 2.073e-06 prot_P11586 [extracellular] -> 10-formyl-THF [cytosol] + H+ [cytosol]
   Genes: MTHFD1

61. (arm) (arm_HMR_4336)
   10-formyl-THF + H2O + NADP+ -> pmet_HMR_4336  (cytosol)
   Genes: ALDH1L2 or ALDH1L1

62. (No1) (HMR_4336No1)
   pmet_HMR_4336 [cytosol] + 0.00027778 prot_Q3SY69 [extracellular] -> CO2 [cytosol] + H+ [cytosol] + NADPH [cytosol] + THF [cytosol]
   Genes: ALDH1L2

63. (No1) (HMR_4338No1)
   ATP [cytosol] + formate [cytosol] + THF [cytosol] + 4.5687e-05 prot_P11586 [extracellular] -> 10-formyl-THF [cytosol] + ADP [cytosol] + Pi [cytosol]
   Genes: MTHFD1

64. (No1) (HMR_4503No1)
   10-formyl-THF [cytosol] + H+ [cytosol] + 2.073e-06 prot_P11586 [extracellular] -> 5,10-methenyl-THF [cytosol] + H2O [cytosol]
   Genes: MTHFD1

65. (No1) (HMR_7908No1)
   10-formyl-THF [cytosol] + 4 ATP [cytosol] + 4 glutamate [cytosol] + 0.00023742 prot_Q05932 [extracellular] -> 10-formyl-THF-glu(5) [cytosol] + 4 ADP [cytosol] + 4 H+ [cytosol] + 4 Pi [cytosol]
   Genes: FPGS

66. (No1) (HMR_7910No1)
   10-formyl-THF-glu(5) [cytosol] + ATP [cytosol] + glutamate [cytosol] + 0.00023742 prot_Q05932 [extracellular] -> 10-formyl-THF-glu(6) [cytosol] + ADP [cytosol] + H+ [cytosol] + Pi [cytosol]
   Genes: FPGS

67. (No1) (HMR_7912No1)
   10-formyl-THF-glu(6) [cytosol] + ATP [cytosol] + glutamate [cytosol] + 0.00023742 prot_Q05932 [extracellular] -> 10-formyl-THF-glu(7) [cytosol] + ADP [cytosol] + H+ [cytosol] + Pi [cytosol]
   Genes: FPGS

68. (No1) (HMR_8108No1)
   4 ATP [cytosol] + 4 glutamate [cytosol] + THF [cytosol] + 0.00023742 prot_Q05932 [extracellular] -> 4 ADP [cytosol] + 4 H+ [cytosol] + pentaglutamyl-folate(THF) [cytosol] + 4 Pi [cytosol]
   Genes: FPGS

69. (No1) (HMR_8109No1)
   ATP [cytosol] + glutamate [cytosol] + pentaglutamyl-folate(THF) [cytosol] + 0.00023742 prot_Q05932 [extracellular] -> ADP [cytosol] + H+ [cytosol] + hexaglutamyl-folate(THF) [cytosol] + Pi [cytosol]
   Genes: FPGS

70. (No1) (HMR_8110No1)
   ATP [cytosol] + glutamate [cytosol] + hexaglutamyl-folate(THF) [cytosol] + 0.00023742 prot_Q05932 [extracellular] -> ADP [cytosol] + H+ [cytosol] + heptaglutamyl-folate(THF) [cytosol] + Pi [cytosol]
   Genes: FPGS

71. (reversible) (arm) (arm_HMR_4332_REV)
   NAD+ + THF -> pmet_HMR_4332_REV  (cytosol)
   Genes: DHFR2 or DHFR

72. (reversible) (No1) (HMR_4332_REVNo1)
   5.4466e-06 prot_Q86XF0 [extracellular] + pmet_HMR_4332_REV [cytosol] -> dihydrofolate [cytosol] + H+ [cytosol] + NADH [cytosol]
   Genes: DHFR2

73. (arm) (arm_HMR_4332)
   dihydrofolate + H+ + NADH -> pmet_HMR_4332  (cytosol)
   Genes: DHFR2 or DHFR

74. (No1) (HMR_4332No1)
   pmet_HMR_4332 [cytosol] + 5.4466e-06 prot_Q86XF0 [extracellular] -> NAD+ [cytosol] + THF [cytosol]
   Genes: DHFR2

75. (reversible) (arm) (arm_HMR_4333_REV)
   NADP+ + THF -> pmet_HMR_4333_REV  (cytosol)
   Genes: DHFR2 or DHFR

76. (reversible) (No1) (HMR_4333_REVNo1)
   5.4466e-06 prot_Q86XF0 [extracellular] + pmet_HMR_4333_REV [cytosol] -> dihydrofolate [cytosol] + H+ [cytosol] + NADPH [cytosol]
   Genes: DHFR2

77. (arm) (arm_HMR_4333)
   dihydrofolate + H+ + NADPH -> pmet_HMR_4333  (cytosol)
   Genes: DHFR2 or DHFR

78. (No1) (HMR_4333No1)
   5.4466e-06 prot_Q86XF0 [extracellular] + pmet_HMR_4333 [cytosol] -> NADP+ [cytosol] + THF [cytosol]
   Genes: DHFR2

79. (No2) (HMR_4333No2)
   5.4466e-06 prot_P00374 [extracellular] + pmet_HMR_4333 [cytosol] -> NADP+ [cytosol] + THF [cytosol]
   Genes: DHFR

80. (No1) (HMR_8105No1)
   4 ATP [cytosol] + dihydrofolate [cytosol] + 4 glutamate [cytosol] + 0.00023742 prot_Q05932 [extracellular] -> 4 ADP [cytosol] + 4 H+ [cytosol] + pentaglutamyl-folate(DHF) [cytosol] + 4 Pi [cytosol]
   Genes: FPGS

81. (No1) (HMR_8106No1)
   ATP [cytosol] + glutamate [cytosol] + pentaglutamyl-folate(DHF) [cytosol] + 0.00023742 prot_Q05932 [extracellular] -> ADP [cytosol] + H+ [cytosol] + hexaglutamyl-folate(DHF) [cytosol] + Pi [cytosol]
   Genes: FPGS

82. (No1) (HMR_8107No1)
   ATP [cytosol] + glutamate [cytosol] + hexaglutamyl-folate(DHF) [cytosol] + 0.00023742 prot_Q05932 [extracellular] -> ADP [cytosol] + H+ [cytosol] + heptaglutamyl-folate(DHF) [cytosol] + Pi [cytosol]
   Genes: FPGS

83. (reversible) (arm) (arm_HMR_4654_REV)
   dihydrofolate + NAD+ -> pmet_HMR_4654_REV  (cytosol)
   Genes: DHFR2 or DHFR

84. (reversible) (No1) (HMR_4654_REVNo1)
   5.4466e-06 prot_Q86XF0 [extracellular] + pmet_HMR_4654_REV [cytosol] -> folate [cytosol] + NADH [cytosol]
   Genes: DHFR2

85. (arm) (arm_HMR_4654)
   folate + NADH -> pmet_HMR_4654  (cytosol)
   Genes: DHFR2 or DHFR

86. (No1) (HMR_4654No1)
   0.0002572 prot_Q86XF0 [extracellular] + pmet_HMR_4654 [cytosol] -> dihydrofolate [cytosol] + NAD+ [cytosol]
   Genes: DHFR2

87. (reversible) (arm) (arm_HMR_4655_REV)
   dihydrofolate + NADP+ -> pmet_HMR_4655_REV  (cytosol)
   Genes: DHFR2 or DHFR

88. (reversible) (No1) (HMR_4655_REVNo1)
   5.4466e-06 prot_Q86XF0 [extracellular] + pmet_HMR_4655_REV [cytosol] -> folate [cytosol] + NADPH [cytosol]
   Genes: DHFR2

89. (arm) (arm_HMR_4655)
   folate + NADPH -> pmet_HMR_4655  (cytosol)
   Genes: DHFR2 or DHFR

90. (No1) (HMR_4655No1)
   5.4466e-06 prot_Q86XF0 [extracellular] + pmet_HMR_4655 [cytosol] -> dihydrofolate [cytosol] + NADP+ [cytosol]
   Genes: DHFR2

91. (No2) (HMR_4655No2)
   5.4466e-06 prot_P00374 [extracellular] + pmet_HMR_4655 [cytosol] -> dihydrofolate [cytosol] + NADP+ [cytosol]
   Genes: DHFR

92. (reversible) (No2) (HMR_4655_REVNo2)
   5.4466e-06 prot_P00374 [extracellular] + pmet_HMR_4655_REV [cytosol] -> folate [cytosol] + NADPH [cytosol]
   Genes: DHFR

93. (No2) (HMR_4654No2)
   0.0002572 prot_P00374 [extracellular] + pmet_HMR_4654 [cytosol] -> dihydrofolate [cytosol] + NAD+ [cytosol]
   Genes: DHFR

94. (reversible) (No2) (HMR_4654_REVNo2)
   5.4466e-06 prot_P00374 [extracellular] + pmet_HMR_4654_REV [cytosol] -> folate [cytosol] + NADH [cytosol]
   Genes: DHFR

95. (reversible) (No2) (HMR_4333_REVNo2)
   5.4466e-06 prot_P00374 [extracellular] + pmet_HMR_4333_REV [cytosol] -> dihydrofolate [cytosol] + H+ [cytosol] + NADPH [cytosol]
   Genes: DHFR

96. (No2) (HMR_4332No2)
   pmet_HMR_4332 [cytosol] + 5.4466e-06 prot_P00374 [extracellular] -> NAD+ [cytosol] + THF [cytosol]
   Genes: DHFR

97. (reversible) (No2) (HMR_4332_REVNo2)
   5.4466e-06 prot_P00374 [extracellular] + pmet_HMR_4332_REV [cytosol] -> dihydrofolate [cytosol] + H+ [cytosol] + NADH [cytosol]
   Genes: DHFR

98. (No2) (HMR_4336No2)
   pmet_HMR_4336 [cytosol] + 0.00027778 prot_O75891 [extracellular] -> CO2 [cytosol] + H+ [cytosol] + NADPH [cytosol] + THF [cytosol]
   Genes: ALDH1L1

99. (No1) (HMR_7145No1)
   GTP [cytosol] + H2O [cytosol] + 0.39683 prot_Q9NZB8 [extracellular] -> cPMP [cytosol] + PPi [cytosol]
   Genes: MOCS1

100. (No1) (HMR_7146No1)
   cPMP [cytosol] + 2 PAPS [cytosol] + 1.213e-06 prot_O96007 [extracellular] -> molybdopterin [cytosol] + 2 PAP [cytosol]
   Genes: MOCS2

101. (No1) (HMR_7147No1)
   ATP [cytosol] + H+ [cytosol] + molybdopterin [cytosol] + 0.23148 prot_Q9NQX3 [extracellular] -> adenylated molybdopterin [cytosol] + PPi [cytosol]
   Genes: GPHN

102. (No1) (HMR_7922No1)
   10-formyl-THF-glu(7) + H2O + 5.763e-06 prot_Q92820 -> 10-formyl-THF-glu(6) + glutamate  (extracellular)
   Genes: GGH

103. (No1) (HMR_7921No1)
   10-formyl-THF-glu(6) + H2O + 5.763e-06 prot_Q92820 -> 10-formyl-THF-glu(5) + glutamate  (extracellular)
   Genes: GGH

104. (No1) (HMR_7920No1)
   10-formyl-THF-glu(5) + 4 H2O + 5.763e-06 prot_Q92820 -> 10-formyl-THF + 4 glutamate  (extracellular)
   Genes: GGH

105. (No1) (HMR_7925No1)
   10-formyl-THF-glu(7) [lysosome] + H2O [lysosome] + 5.763e-06 prot_Q92820 [extracellular] -> 10-formyl-THF-glu(6) [lysosome] + glutamate [lysosome]
   Genes: GGH

106. (No1) (HMR_7919No1)
   10-formyl-THF-glu(6) [lysosome] + H2O [lysosome] + 5.763e-06 prot_Q92820 [extracellular] -> 10-formyl-THF-glu(5) [lysosome] + glutamate [lysosome]
   Genes: GGH

107. (No1) (HMR_7916No1)
   10-formyl-THF-glu(5) [lysosome] + 4 H2O [lysosome] + 5.763e-06 prot_Q92820 [extracellular] -> 10-formyl-THF [lysosome] + 4 glutamate [lysosome]
   Genes: GGH

108. (No1) (HMR_8139No1)
   H2O + heptaglutamyl-folate(DHF) + 5.763e-06 prot_Q92820 -> glutamate + hexaglutamyl-folate(DHF)  (extracellular)
   Genes: GGH

109. (No1) (HMR_8135No1)
   H2O + hexaglutamyl-folate(DHF) + 5.763e-06 prot_Q92820 -> glutamate + pentaglutamyl-folate(DHF)  (extracellular)
   Genes: GGH

110. (No1) (HMR_8129No1)
   4 H2O + pentaglutamyl-folate(DHF) + 5.763e-06 prot_Q92820 -> dihydrofolate + 4 glutamate  (extracellular)
   Genes: GGH

111. (No1) (HMR_8140No1)
   H2O [lysosome] + heptaglutamyl-folate(DHF) [lysosome] + 5.763e-06 prot_Q92820 [extracellular] -> glutamate [lysosome] + hexaglutamyl-folate(DHF) [lysosome]
   Genes: GGH

112. (No1) (HMR_8136No1)
   H2O [lysosome] + hexaglutamyl-folate(DHF) [lysosome] + 5.763e-06 prot_Q92820 [extracellular] -> glutamate [lysosome] + pentaglutamyl-folate(DHF) [lysosome]
   Genes: GGH

113. (No1) (HMR_8130No1)
   4 H2O [lysosome] + pentaglutamyl-folate(DHF) [lysosome] + 5.763e-06 prot_Q92820 [extracellular] -> dihydrofolate [lysosome] + 4 glutamate [lysosome]
   Genes: GGH

114. (No1) (HMR_8141No1)
   H2O + heptaglutamyl-folate(THF) + 5.763e-06 prot_Q92820 -> glutamate + hexaglutamyl-folate(THF)  (extracellular)
   Genes: GGH

115. (No1) (HMR_8137No1)
   H2O + hexaglutamyl-folate(THF) + 5.763e-06 prot_Q92820 -> glutamate + pentaglutamyl-folate(THF)  (extracellular)
   Genes: GGH

116. (No1) (HMR_8132No1)
   4 H2O + pentaglutamyl-folate(THF) + 5.763e-06 prot_Q92820 -> 4 glutamate + THF  (extracellular)
   Genes: GGH

117. (No1) (HMR_8142No1)
   H2O [lysosome] + heptaglutamyl-folate(THF) [lysosome] + 5.763e-06 prot_Q92820 [extracellular] -> glutamate [lysosome] + hexaglutamyl-folate(THF) [lysosome]
   Genes: GGH

118. (No1) (HMR_8138No1)
   H2O [lysosome] + hexaglutamyl-folate(THF) [lysosome] + 5.763e-06 prot_Q92820 [extracellular] -> glutamate [lysosome] + pentaglutamyl-folate(THF) [lysosome]
   Genes: GGH

119. (No1) (HMR_8133No1)
   4 H2O [lysosome] + pentaglutamyl-folate(THF) [lysosome] + 5.763e-06 prot_Q92820 [extracellular] -> 4 glutamate [lysosome] + THF [lysosome]
   Genes: GGH

120. (No1) (HMR_8143No1)
   5-formyl-THF [cytosol] + ATP [cytosol] + 0.00027778 prot_P49914 [extracellular] -> 5,10-methenyl-THF [cytosol] + ADP [cytosol] + Pi [cytosol]
   Genes: MTHFS

121. (arm) (arm_HMR_8758)
   formate + NAD+ -> pmet_HMR_8758  (cytosol)
   Genes: ALDH1L2 or ALDH1L1

122. (No1) (HMR_8758No1)
   0.00027778 prot_Q3SY69 [extracellular] + pmet_HMR_8758 [cytosol] -> CO2 [cytosol] + NADH [cytosol]
   Genes: ALDH1L2

123. (No2) (HMR_8758No2)
   0.00027778 prot_O75891 [extracellular] + pmet_HMR_8758 [cytosol] -> CO2 [cytosol] + NADH [cytosol]
   Genes: ALDH1L1

124. (No1) (HMR_3925No1)
   dihydrobiopterin [cytosol] + H+ [cytosol] + NADH [cytosol] + 9.9206e-07 prot_P09417 [extracellular] -> NAD+ [cytosol] + tetrahydrobiopterin [cytosol]
   Genes: QDPR

125. (reversible) (No1) (HMR_3925_REVNo1)
   NAD+ [cytosol] + tetrahydrobiopterin [cytosol] + 1.3889e-06 prot_P09417 [extracellular] -> dihydrobiopterin [cytosol] + H+ [cytosol] + NADH [cytosol]
   Genes: QDPR

Genes: DLD, GCSH, AMT, GLDC, QDPR, FTCD, DHFR2, DHFR, ALDH1L2, ALDH1L1, MTHFD1, MTHFD2, MTHFD1L, MTHFD2L, PRPF31, ENSG00000274144, ENSG00000274651, ENSG00000274894, ENSG00000275117, ENSG00000275885, ENSG00000276421, ENSG00000277154, ENSG00000277707, ENSG00000277953, MTHFR, MTHFS, MOCS1, MOCS2, GPHN, FPGS, GGH